MetaCyc:TCA cycle variation V (plant) in Arabidopsis thaliana
Subsystem of Model Exported from COBRA Toolbox (emilpaulitz/PCM), a genome-scale metabolic model of Arabidopsis thaliana. It holds 6 reactions and 13 genes.

reaction | equation | compartment | EC | gene rule | PMID
R00342: (S)-malate:NAD+ oxidoreductase | Nicotinamide adenine dinucleotide + Malate ⇌ Nicotinamide adenine dinucleotide - reduced + Oxaloacetate + H+, proton | chloroplast | 1.1.1.37 | T459_07602 or T459_10458 | -
R00351: acetyl-CoA:oxaloacetate C-acetyltransferase (thioester-hydrolysing) | H2O, water + [FA0705] CoA 2:0 [Acetyl coenzyme A] + Oxaloacetate → Coenzyme A + H+, proton + Citrate | chloroplast | 2.3.3.1, 2.3.3.3, 2.3.3.5, 2.3.3.16 | lcl_AYRZ02000001.1_prot_PHT95134.1_3016 | -
R01325: citrate hydro-lyase (cis-aconitate-forming) | Citrate ⇌ H2O, water + cis-Aconitate | chloroplast | 4.2.1.3 | T459_23936 or lcl_AYRZ02000007.1_prot_PHT76445.1_1370 or lcl_AYRZ02000007.1_prot_PHT77244.1_2169 or lcl_AYRZ02000009.1_prot_PHT73151.1_1588 | -
R01082: (S)-malate hydro-lyase (fumarate-forming) | Malate ⇌ H2O, water + Fumarate | chloroplast | 4.2.1.2 | A0A178U603 | -
R00214: (S)-malate:NAD+ oxidoreductase (decarboxylating) | Nicotinamide adenine dinucleotide + Malate → Nicotinamide adenine dinucleotide - reduced + CO2, carbon dioxide + Pyruvate | chloroplast | 1.1.1.38, 1.1.1.39 | - | -
R08549: 2-oxoglutarate:NAD+ 2-oxidoreductase (CoA-succinylating); | Nicotinamide adenine dinucleotide + Coenzyme A + alpha-Ketoglutarate, 2-Oxoglutarate → Nicotinamide adenine dinucleotide - reduced + CO2, carbon dioxide + Succinyl-CoA | chloroplast | 1.2.1.105 | GRMZM2G152958_T02.CDS or GRMZM2G152958_T01.CDS or GRMZM2G145595_T02.CDS or GRMZM2G145595_T01.CDS or GRMZM2G073774_T01.CDS | -